One subsystem of Model Exported from COBRA Toolbox (emilpaulitz/PCM), a genome-scale metabolic model of an organism or community that the file does not name: 75 reactions and 13 genes.

1. N6-(1,2-dicarboxyethyl)AMP AMP-lyase (fumarate-forming), EC 4.3.2.2
   adenylo-succinate + 1.829 prot_G00215 -> Adenosine 5-monophosphate + Fumarate  (chloroplast)
   Genes: ATTul_0_1G41480

2. ATP:AMP phosphotransferase, EC 2.7.4.3
   Adenosine 5-monophosphate + Adenosine 5-triphosphate + 0.0174127 prot_G01503 -> 2 Adenosine 5-diphosphate  (chloroplast)
   Genes: ATTul_0_5G35390

3. ATP:AMP phosphotransferase (reversible), EC 2.7.4.3
   2 Adenosine 5-diphosphate + 0.0174127 prot_G01503 -> Adenosine 5-monophosphate + Adenosine 5-triphosphate  (chloroplast)
   Genes: ATTul_0_5G35390

4. AMP aminohydrolase, EC 3.5.4.17, 3.5.4.6
   Adenosine 5-monophosphate + H2O, water + H+, proton + 0.447474 prot_standard -> Inosine 5-Monophosphate + Ammonia  (chloroplast)
   Note: Evidence and GPR from Uniprot or BRENDA

5. IMP:NAD+ oxidoreductase, EC 1.1.1.205
   H2O, water + H+, proton + Inosine 5-Monophosphate + NAD+ + 0.447474 prot_standard -> NADH + Xanthosine 5'-phosphate  (chloroplast)
   Note: Evidence and GPR from Uniprot or BRENDA

6. IMP:NAD+ oxidoreductase (reversible), EC 1.1.1.205
   NADH + Xanthosine 5'-phosphate + 0.447474 prot_standard -> H2O, water + H+, proton + Inosine 5-Monophosphate + NAD+  (chloroplast)
   Note: Evidence and GPR from Uniprot or BRENDA

7. ATP pyrophosphohydrolase, EC 3.1.4.1, 3.6.1.8, 3.6.1.9
   H2O, water + Adenosine 5-triphosphate + 0.447474 prot_standard -> Adenosine 5-monophosphate + Diphosphate, Pyrophosphate + H+, proton  (chloroplast)

8. adenosine 5'-monophosphate phosphohydrolase, EC 3.1.3.5
   Adenosine 5-monophosphate + H2O, water + 0.447474 prot_standard -> Orthophosphate + Adenosine  (chloroplast)
   Note: Evidence and GPR from Uniprot or BRENDA

9. ATP:adenosine 5'-phosphotransferase, EC 2.7.1.20
   Adenosine 5-triphosphate + Adenosine + 0.447474 prot_standard -> Adenosine 5-monophosphate + Adenosine 5-diphosphate + H+, proton  (chloroplast)
   Note: Evidence and GPR from Uniprot or BRENDA

10. AMP:diphosphate phospho-D-ribosyltransferase, EC 2.4.2.7
   Adenosine 5-monophosphate + Diphosphate, Pyrophosphate + 0.0271564 prot_P31166 -> Adenine + 5-Phosphoribosyl 1-pyrophosphate  (chloroplast)
   Genes: At1g27450

11. AMP:diphosphate phospho-D-ribosyltransferase (reversible), EC 2.4.2.7
   Adenine + 5-Phosphoribosyl 1-pyrophosphate + 0.785876 prot_P31166 -> Adenosine 5-monophosphate + Diphosphate, Pyrophosphate  (chloroplast)
   Genes: At1g27450

12. UMP:diphosphate phospho-alpha-D-ribosyltransferase, EC 2.4.2.9
   Diphosphate, Pyrophosphate + Uridine 5-phosphate + 1.46607 prot_Q9M336 -> 5-Phosphoribosyl 1-pyrophosphate + Uracil  (chloroplast)
   Genes: At3g53900

13. UMP:diphosphate phospho-alpha-D-ribosyltransferase (reversible), EC 2.4.2.9
   5-Phosphoribosyl 1-pyrophosphate + Uracil + 1.46607 prot_Q9M336 -> Diphosphate, Pyrophosphate + Uridine 5-phosphate  (chloroplast)
   Genes: At3g53900

14. ATP:UMP phosphotransferase, EC 2.7.4.14, 2.7.4.22
   Adenosine 5-triphosphate + Uridine 5-phosphate + 1.17539 prot_Q9LSA9 -> Adenosine 5-diphosphate + Uridine diphosphate  (chloroplast)
   Genes: At3g18680

15. ATP:UMP phosphotransferase (reversible), EC 2.7.4.14, 2.7.4.22
   Adenosine 5-diphosphate + Uridine diphosphate + 1.17539 prot_Q9LSA9 -> Adenosine 5-triphosphate + Uridine 5-phosphate  (chloroplast)
   Genes: At3g18680

16. ATP:UDP phosphotransferase, EC 2.7.4.6
   Adenosine 5-triphosphate + Uridine diphosphate + 0.00284732 prot_G01488 -> Adenosine 5-diphosphate + Uridine triphosphate  (chloroplast)
   Genes: ATTul_0_5G61530

17. ATP:GMP phosphotransferase (reversible), EC 2.7.4.8
   Adenosine 5-diphosphate + 2 H+, proton + Guanosine diphosphate + 0.126103 prot_Q94JM2 -> Adenosine 5-triphosphate + GMP  (chloroplast)
   Genes: At3g06200
   Note: Imported from aragem model, gpr from Uniprot

18. ATP:GDP phosphotransferase, EC 2.7.4.6
   Adenosine 5-triphosphate + Guanosine diphosphate + 0.00284732 prot_G01488 -> Adenosine 5-diphosphate + Guanosine triphosphate  (chloroplast)
   Genes: ATTul_0_5G61530

19. ATP:CMP phosphotransferase (reversible), EC 2.7.4.14, 2.7.4.25
   Adenosine 5-diphosphate + CDP + 0.447474 prot_standard -> Adenosine 5-triphosphate + Cytidine 5-monophosphate  (chloroplast)
   Note: Imported from aragem model, gpr from Uniprot

20. ATP:GMP phosphotransferase, EC 2.7.4.8
   Adenosine 5-triphosphate + GMP + 0.126103 prot_Q94JM2 -> Adenosine 5-diphosphate + 2 H+, proton + Guanosine diphosphate  (chloroplast)
   Genes: At3g06200
   Note: Imported from aragem model, gpr from Uniprot

21. ATP:IDP phosphotransferase (reversible), EC 2.7.4.6
   Adenosine 5-diphosphate + ITP + 0.00284732 prot_G01488 -> Adenosine 5-triphosphate + H+, proton + IDP  (chloroplast)
   Genes: ATTul_0_5G61530

22. ATP:CMP phosphotransferase, EC 2.7.4.14, 2.7.4.25
   Adenosine 5-triphosphate + Cytidine 5-monophosphate + 0.447474 prot_standard -> Adenosine 5-diphosphate + CDP  (chloroplast)
   Note: Imported from aragem model, gpr from Uniprot

23. 2'-deoxyadenosine 5'-diphosphate:oxidized-thioredoxin 2'-oxidoreductase, EC 1.17.4.1
   Adenosine 5-diphosphate + Thioredoxin + 0.447474 prot_standard -> H2O, water + dADP + Thioredoxin disulfide  (chloroplast)
   Note: Evidence and GPR from Uniprot or BRENDA

24. GTP phosphohydrolase, EC 3.6.1.5, 3.6.5.1, 3.6.5.2, 3.6.5.3
   H2O, water + Guanosine triphosphate + 0.447474 prot_standard -> Orthophosphate + H+, proton + Guanosine diphosphate  (chloroplast)
   Note: Imported from aragem model, gpr from Uniprot

25. ATP:IDP phosphotransferase, EC 2.7.4.6
   Adenosine 5-triphosphate + H+, proton + IDP + 0.00284732 prot_G01488 -> Adenosine 5-diphosphate + ITP  (chloroplast)
   Genes: ATTul_0_5G61530

26. ATP:dTDP phosphotransferase (reversible), EC 2.7.4.6
   Adenosine 5-diphosphate + dTTP + 0.00342846 prot_O49203 -> Adenosine 5-triphosphate + H+, proton + dTDP  (chloroplast)
   Genes: At4g11010

27. ATP:cytidine 5'-phosphotransferase, EC 2.7.1.213, 2.7.1.48
   Adenosine 5-triphosphate + Cytidine + 0.0537798 prot_Q9LK34 -> Adenosine 5-diphosphate + H+, proton + Cytidine 5-monophosphate  (chloroplast)
   Genes: At3g27190
   Note: Imported from aragem model, gpr from Uniprot

28. ATP:dTDP phosphotransferase (reversible), EC 2.7.4.6
   Adenosine 5-diphosphate + dTTP + 0.00343365 prot_Q8LAH8 -> Adenosine 5-triphosphate + H+, proton + dTDP  (chloroplast)
   Genes: At4g23900

29. ATP:cytidine 5'-phosphotransferase, EC 2.7.1.213, 2.7.1.48
   Adenosine 5-triphosphate + Cytidine + 0.053998 prot_Q9FKS0 -> Adenosine 5-diphosphate + H+, proton + Cytidine 5-monophosphate  (chloroplast)
   Genes: At5g40870
   Note: Imported from aragem model, gpr from Uniprot

30. ATP:dTDP phosphotransferase (reversible), EC 2.7.4.6
   Adenosine 5-diphosphate + dTTP + 0.00340394 prot_O64903 -> Adenosine 5-triphosphate + H+, proton + dTDP  (chloroplast)
   Genes: At5g63310

31. ATP:CDP phosphotransferase, EC 2.7.4.6
   Adenosine 5-triphosphate + CDP + 0.00284732 prot_G01488 -> Adenosine 5-diphosphate + Cytidine triphosphate  (chloroplast)
   Genes: ATTul_0_5G61530

32. ATP:dCDP phosphotransferase (reversible), EC 2.7.4.6
   Adenosine 5-diphosphate + dCTP + 0.00342846 prot_O49203 -> Adenosine 5-triphosphate + H+, proton + dCDP  (chloroplast)
   Genes: At4g11010

33. ATP:uridine 5'-phosphotransferase, EC 2.7.1.213, 2.7.1.48
   Adenosine 5-triphosphate + Uridine + 0.0537798 prot_Q9LK34 -> Adenosine 5-diphosphate + H+, proton + Uridine 5-phosphate  (chloroplast)
   Genes: At3g27190
   Note: Imported from aragem model, gpr from Uniprot

34. ATP:dCDP phosphotransferase (reversible), EC 2.7.4.6
   Adenosine 5-diphosphate + dCTP + 0.00343365 prot_Q8LAH8 -> Adenosine 5-triphosphate + H+, proton + dCDP  (chloroplast)
   Genes: At4g23900

35. ATP:uridine 5'-phosphotransferase, EC 2.7.1.213, 2.7.1.48
   Adenosine 5-triphosphate + Uridine + 0.053998 prot_Q9FKS0 -> Adenosine 5-diphosphate + H+, proton + Uridine 5-phosphate  (chloroplast)
   Genes: At5g40870
   Note: Imported from aragem model, gpr from Uniprot

36. ATP:dCDP phosphotransferase (reversible), EC 2.7.4.6
   Adenosine 5-diphosphate + dCTP + 0.00340394 prot_O64903 -> Adenosine 5-triphosphate + H+, proton + dCDP  (chloroplast)
   Genes: At5g63310

37. ATP:dADP phosphotransferase, EC 2.7.4.6
   Adenosine 5-triphosphate + dADP + 0.00284732 prot_G01488 -> Adenosine 5-diphosphate + dATP  (chloroplast)
   Genes: ATTul_0_5G61530

38. ATP:dUDP phosphotransferase (reversible), EC 2.7.4.6
   Adenosine 5-diphosphate + dUTP + 0.00342846 prot_O49203 -> Adenosine 5-triphosphate + dUDP  (chloroplast)
   Genes: At4g11010

39. ATP:guanosine 5'-phosphotransferase, EC 2.7.1.73
   Adenosine 5-triphosphate + H+, proton + Guanosine + 0.447474 prot_standard -> Adenosine 5-diphosphate + GMP  (chloroplast)
   Note: Evidence and GPR from Uniprot or BRENDA

40. ATP:dUDP phosphotransferase (reversible), EC 2.7.4.6
   Adenosine 5-diphosphate + dUTP + 0.00343365 prot_Q8LAH8 -> Adenosine 5-triphosphate + dUDP  (chloroplast)
   Genes: At4g23900

41. xanthosine-5'-phosphate:ammonia ligase (AMP-forming), EC 6.3.5.2
   Adenosine 5-triphosphate + Xanthosine 5'-phosphate + Ammonia + 0.447474 prot_standard -> Adenosine 5-monophosphate + Diphosphate, Pyrophosphate + 2 H+, proton + GMP  (chloroplast)
   Note: Evidence and GPR from Uniprot or BRENDA

42. dCMP aminohydrolase, EC 3.5.4.12
   H2O, water + H+, proton + dCMP + 0.447474 prot_standard -> dUMP + Ammonia  (chloroplast)
   Note: Evidence and GPR from Uniprot or BRENDA

43. 5,10-methylenetetrahydrofolate,NADPH:dUMP C-methyltransferase, EC 2.1.1.148
   NADPH + H+, proton + 5,10-Methylenetetrahydrofolate + dUMP + 0.447474 prot_standard -> NADP+ + 5,6,7,8-Tetrahydrofolate + dTMP  (chloroplast)
   Note: Evidence and GPR from Uniprot or BRENDA

44. ATP:dTMP phosphotransferase, EC 2.7.4.12, 2.7.4.9
   Adenosine 5-triphosphate + H+, proton + dTMP + 0.447474 prot_standard -> Adenosine 5-diphosphate + dTDP  (chloroplast)
   Note: Imported from aragem model, gpr from Uniprot

45. ATP:dUDP phosphotransferase (reversible), EC 2.7.4.6
   Adenosine 5-diphosphate + dUTP + 0.00340394 prot_O64903 -> Adenosine 5-triphosphate + dUDP  (chloroplast)
   Genes: At5g63310

46. xanthosine-5'-phosphate:L-glutamine amido-ligase (AMP-forming), EC 6.3.5.2
   H2O, water + Adenosine 5-triphosphate + Glutamine + Xanthosine 5'-phosphate + 0.447474 prot_standard -> Adenosine 5-monophosphate + Diphosphate, Pyrophosphate + Glutamate + 2 H+, proton + GMP  (chloroplast)
   Note: Evidence and GPR from Uniprot or BRENDA

47. ATP:dGDP phosphotransferase, EC 2.7.4.6
   Adenosine 5-triphosphate + H+, proton + dGDP + 0.00342846 prot_O49203 -> Adenosine 5-diphosphate + dGTP  (chloroplast)
   Genes: At4g11010

48. ATP:dGDP phosphotransferase, EC 2.7.4.6
   Adenosine 5-triphosphate + H+, proton + dGDP + 0.00343365 prot_Q8LAH8 -> Adenosine 5-diphosphate + dGTP  (chloroplast)
   Genes: At4g23900

49. ATP:dGDP phosphotransferase, EC 2.7.4.6
   Adenosine 5-triphosphate + H+, proton + dGDP + 0.00340394 prot_O64903 -> Adenosine 5-diphosphate + dGTP  (chloroplast)
   Genes: At5g63310

50. cytidine aminohydrolase, EC 3.5.4.5
   H2O, water + H+, proton + Cytidine + 0.447474 prot_standard -> Uridine + Ammonia  (chloroplast)
   Note: Evidence and GPR from Uniprot or BRENDA

51. GTP:uridine 5'-phosphotransferase, EC 2.7.1.48
   Uridine + Guanosine triphosphate + 4.70573 prot_Q9LK34 -> H+, proton + Uridine 5-phosphate + Guanosine diphosphate  (chloroplast)
   Genes: At3g27190
   Note: Imported from aragem model, gpr from Uniprot

52. 2'-deoxyguanosine 5'-diphosphate:oxidized-thioredoxin 2'-oxidoreductase, EC 1.17.4.1
   3 H+, proton + Thioredoxin + Guanosine diphosphate + 0.447474 prot_standard -> H2O, water + Thioredoxin disulfide + dGDP  (chloroplast)
   Note: Evidence and GPR from Uniprot or BRENDA

53. cytidine-5'-monophosphate phosphohydrolase, EC 3.1.3.5, 3.1.3.91
   H2O, water + Cytidine 5-monophosphate + 0.447474 prot_standard -> Orthophosphate + Cytidine  (chloroplast)
   Note: Evidence and GPR from Uniprot or BRENDA

54. GTP:cytidine 5'-phosphotransferase, EC 2.7.1.48
   Cytidine + Guanosine triphosphate + 4.70573 prot_Q9LK34 -> H+, proton + Cytidine 5-monophosphate + Guanosine diphosphate  (chloroplast)
   Genes: At3g27190
   Note: Imported from aragem model, gpr from Uniprot

55. 2'-deoxycytidine diphosphate:oxidized-thioredoxin 2'-oxidoreductase, EC 1.17.4.1
   3 H+, proton + CDP + Thioredoxin + 0.447474 prot_standard -> H2O, water + Thioredoxin disulfide + dCDP  (chloroplast)
   Note: Evidence and GPR from Uniprot or BRENDA

56. uridine 5'-monophosphate phosphohydrolase, EC 3.1.3.5
   H2O, water + Uridine 5-phosphate + 0.447474 prot_standard -> Orthophosphate + Uridine  (chloroplast)
   Note: Evidence and GPR from Uniprot or BRENDA

57. GTP:uridine 5'-phosphotransferase, EC 2.7.1.48
   Uridine + Guanosine triphosphate + 4.72483 prot_Q9FKS0 -> H+, proton + Uridine 5-phosphate + Guanosine diphosphate  (chloroplast)
   Genes: At5g40870
   Note: Imported from aragem model, gpr from Uniprot

58. ATP:dTDP phosphotransferase, EC 2.7.4.6
   Adenosine 5-triphosphate + H+, proton + dTDP + 0.0486281 prot_O49203 -> Adenosine 5-diphosphate + dTTP  (chloroplast)
   Genes: At4g11010

59. ATP:dTDP phosphotransferase, EC 2.7.4.6
   Adenosine 5-triphosphate + H+, proton + dTDP + 0.0487018 prot_Q8LAH8 -> Adenosine 5-diphosphate + dTTP  (chloroplast)
   Genes: At4g23900

60. ATP:dTDP phosphotransferase, EC 2.7.4.6
   Adenosine 5-triphosphate + H+, proton + dTDP + 0.0482804 prot_O64903 -> Adenosine 5-diphosphate + dTTP  (chloroplast)
   Genes: At5g63310

61. ATP:deoxyuridine 5'-phosphotransferase, EC 2.7.1.145, 2.7.1.21
   Adenosine 5-triphosphate + H+, proton + Deoxyuridine + 0.447474 prot_standard -> Adenosine 5-diphosphate + dUMP  (chloroplast)
   Note: Imported from aragem model, gpr from Uniprot

62. dUTP nucleotidohydrolase, EC 3.6.1.23
   H2O, water + H+, proton + dUTP + 0.447474 prot_standard -> Diphosphate, Pyrophosphate + dUMP  (chloroplast)
   Note: Evidence and GPR from Uniprot or BRENDA

63. ATP:dCDP phosphotransferase, EC 2.7.4.6
   Adenosine 5-triphosphate + H+, proton + dCDP + 0.0674371 prot_O49203 -> Adenosine 5-diphosphate + dCTP  (chloroplast)
   Genes: At4g11010

64. dCTP aminohydrolase, EC 3.5.4.13
   H2O, water + dCTP + 0.447474 prot_standard -> 3 H+, proton + dUTP + Ammonia  (chloroplast)
   Note: Evidence and GPR from Uniprot or BRENDA

65. ATP:dCDP phosphotransferase, EC 2.7.4.6
   Adenosine 5-triphosphate + H+, proton + dCDP + 0.0675393 prot_Q8LAH8 -> Adenosine 5-diphosphate + dCTP  (chloroplast)
   Genes: At4g23900

66. ATP:dCDP phosphotransferase, EC 2.7.4.6
   Adenosine 5-triphosphate + H+, proton + dCDP + 0.0669549 prot_O64903 -> Adenosine 5-diphosphate + dCTP  (chloroplast)
   Genes: At5g63310

67. deoxycytidine aminohydrolase, EC 3.5.4.5
   H2O, water + H+, proton + Deoxycytidine + 0.447474 prot_standard -> Deoxyuridine + Ammonia  (chloroplast)
   Note: Evidence and GPR from Uniprot or BRENDA

68. UTP:formate 2'-oxidoreductase, EC 1.1.98.6
   Formate + Uridine triphosphate + H+, proton + 0.447474 prot_standard -> H2O, water + dUTP + CO2, carbon dioxide  (chloroplast)
   Note: Evidence and GPR from Uniprot or BRENDA

69. guanosine 5'-monophosphate phosphohydrolase, EC 3.1.3.5
   H2O, water + GMP + 0.447474 prot_standard -> Orthophosphate + 2 H+, proton + Guanosine  (chloroplast)
   Note: Evidence and GPR from Uniprot or BRENDA

70. GTP:cytidine 5'-phosphotransferase, EC 2.7.1.48
   Cytidine + Guanosine triphosphate + 4.72483 prot_Q9FKS0 -> H+, proton + Cytidine 5-monophosphate + Guanosine diphosphate  (chloroplast)
   Genes: At5g40870
   Note: Imported from aragem model, gpr from Uniprot

71. ATP:dUDP phosphotransferase, EC 2.7.4.6
   Adenosine 5-triphosphate + dUDP + 0.00342846 prot_O49203 -> Adenosine 5-diphosphate + dUTP  (chloroplast)
   Genes: At4g11010

72. ATP:dUDP phosphotransferase, EC 2.7.4.6
   Adenosine 5-triphosphate + dUDP + 0.00343365 prot_Q8LAH8 -> Adenosine 5-diphosphate + dUTP  (chloroplast)
   Genes: At4g23900

73. ATP:dUDP phosphotransferase, EC 2.7.4.6
   Adenosine 5-triphosphate + dUDP + 0.00340394 prot_O64903 -> Adenosine 5-diphosphate + dUTP  (chloroplast)
   Genes: At5g63310

74. 2'-deoxyuridine 5'-diphosphate:oxidized-thioredoxin 2'-oxidoreductase, EC 1.17.4.1
   Uridine diphosphate + Thioredoxin + 0.447474 prot_standard -> H2O, water + Thioredoxin disulfide + dUDP  (chloroplast)
   Note: Evidence and GPR from Uniprot or BRENDA

75. N6-(1,2-dicarboxyethyl)AMP AMP-lyase (fumarate-forming), EC 4.3.2.2
   adenylo-succinate + 1.85307 prot_G01001 -> Adenosine 5-monophosphate + Fumarate  (chloroplast)
   Genes: ATTul_0_4G26320

Genes: ATTul_0_5G35390, ATTul_0_5G61530, At3g18680, At1g27450, At3g06200, At3g27190, At5g40870, At3g53900, ATTul_0_1G41480, ATTul_0_4G26320, At4g11010, At4g23900, At5g63310

Subsystem: Nucleotide metabolism